Path2Models BMID000000140571: Reactions with no subsystem (part 6 of 7)
Organism: Runella slithyformis (strain ATCC 29530 / DSM 19594 / LMG 11500 / NCIMB 11436 / LSU 4)
860 reactions and 732 genes.

594. MNXR22341_i, EC 6.2.1.3
   diphosphate(3-) + AMP + 3-[(3aS,4S,7aS)-7a-methyl-1,5-dioxo-octahydro-1H-inden-4-yl]propanoyl-CoA ⇌ CoA + ATP + 9,17-dioxo-1,2,3,4,10,19-hexanorandrostan-5-oate  (intracellular)
   Genes: MetaCyc_GHKZ_170_MONOMER or MetaCyc_GHKZ_516_MONOMER or MetaCyc_GHKZ_1947_MONOMER or MetaCyc_GHKZ_2193_MONOMER or MetaCyc_GHKZ_5547_MONOMER

595. MNXR55347_i, EC 6.2.1.3
   diphosphate(3-) + AMP + α-linolenoyl-CoA ⇌ CoA + ATP + alpha-linolenate  (intracellular)
   Genes: MetaCyc_GHKZ_170_MONOMER or MetaCyc_GHKZ_516_MONOMER or MetaCyc_GHKZ_1947_MONOMER or MetaCyc_GHKZ_2193_MONOMER or MetaCyc_GHKZ_5547_MONOMER

596. MNXR62670_i, EC 6.2.1.3
   2 H(+) + 3-oxocholest-4-en-26-oate + CoA + ATP ⇌ diphosphate(3-) + AMP + 3-oxocholest-4-en-26-oyl-CoA  (intracellular)
   Genes: MetaCyc_GHKZ_170_MONOMER or MetaCyc_GHKZ_516_MONOMER or MetaCyc_GHKZ_1947_MONOMER or MetaCyc_GHKZ_2193_MONOMER or MetaCyc_GHKZ_5547_MONOMER

597. MNXR62726_i, EC 6.2.1.3
   diphosphate(3-) + AMP + eicosapentaenoyl-CoA ⇌ CoA + all-cis-5,8,11,14,17-icosapentaenoate + ATP  (intracellular)
   Genes: MetaCyc_GHKZ_170_MONOMER or MetaCyc_GHKZ_516_MONOMER or MetaCyc_GHKZ_1947_MONOMER or MetaCyc_GHKZ_2193_MONOMER or MetaCyc_GHKZ_5547_MONOMER

598. MNXR63196_i, EC 6.3.4.19
   2 H(+) + diphosphate(3-) + AMP + a [tRNAIle2]-2-lysidine34 ⇌ a [tRNAIle2]-cytidine34 + ATP + L-lysinium(1+)  (intracellular)
   Genes: MetaCyc_GHKZ_4339_MONOMER

599. MNXR1994_i, EC 6.2.1.3
   caprate + CoA + ATP ⇌ diphosphate(3-) + AMP + decanoyl-CoA  (intracellular)

600. RXN66-480
   phytenate: C20H37O2 + ATP + CoA ⇌ phytenoyl-CoA: C41H68N7O17P3S + AMP + diphosphate(3-)  (intracellular)
   Genes: MetaCyc_GHKZ_170_MONOMER or MetaCyc_GHKZ_516_MONOMER or MetaCyc_GHKZ_1947_MONOMER or MetaCyc_GHKZ_2193_MONOMER or MetaCyc_GHKZ_5547_MONOMER

601. MNXR62071_i, EC 2.7.7.19
   ATP + messenger RNA ⇌ diphosphate(3-) + messenger RNA  (intracellular)
   Genes: MetaCyc_GHKZ_5199_MONOMER

602. RXN66-484
   pristanate + CoA + ATP ⇌ pristanoyl-CoA + diphosphate(3-) + AMP  (intracellular)

603. MNXR55353_i, EC 6.2.1.3
   diphosphate(3-) + (Z)-15-tetracosenoyl-CoA + AMP ⇌ CoA + ATP + nervonate  (intracellular)
   Genes: MetaCyc_GHKZ_170_MONOMER or MetaCyc_GHKZ_516_MONOMER or MetaCyc_GHKZ_1947_MONOMER or MetaCyc_GHKZ_2193_MONOMER or MetaCyc_GHKZ_5547_MONOMER

604. MNXR24126_i
   diphosphate(3-) + AMP + a tRNA 2-thiouridine34 + a [TusE sulfur carrier protein]-L-cysteine ⇌ a tRNA uridine34 + a [TusE sulfur carrier protein]-S-sulfanylcysteine + ATP  (intracellular)
   Genes: MetaCyc_GHKZ_2608_MONOMER

605. MNXR64146_i, EC 6.2.1.-
   diphosphate(3-) + AMP + a (R)-2-hydroxy straight chain 2,3,4-saturated fatty acyl CoA ⇌ CoA + ATP + a (R)-2-hydroxy straight chain 2,3,4-saturated fatty acid  (intracellular)

606. geranylgeranyl-diphosphate:geranylgeranyl-diphosphate geranylgeranyltransferase (MNXR60567_i), EC 2.5.1.-, 2.5.1.99
   2 Geranylgeranyl diphosphate ⇌ 2 diphosphate(3-) + all-trans-phytoene  (intracellular)
   Genes: MetaCyc_GHKZ_2501_MONOMER
   KEGG R07916

607. MNXR62927_i, EC 2.5.1.32
   2 trans,trans,cis-Geranylgeranyl diphosphate ⇌ 2 diphosphate(3-) + 15-cis-phytoene  (intracellular)
   Genes: MetaCyc_GHKZ_2501_MONOMER

608. MNXR21418_i, EC 2.7.7.80
   a carboxy-adenylated small subunit of molybdopterin synthase + diphosphate(3-) ⇌ a small subunit of molybdopterin synthase + ATP  (intracellular)

609. MNXR63502_i, EC 2.7.7.75
   H(+) + ATP + molybdopterin(3-) ⇌ diphosphate(3-) + adenylyl-molybdopterin  (intracellular)
   Genes: MetaCyc_GHKZ_4549_MONOMER

610. adenylyl-molybdopterin:molybdate molybdate transferase (AMP-forming) (MNXR61222_i), EC 2.10.1.1
   H(+) + molybdic acid + adenylyl-molybdopterin ⇌ 3 H(+) + AMP + H2O + MoO2-molybdopterin cofactor  (intracellular)
   Genes: MetaCyc_GHKZ_1032_MONOMER
   KEGG R09735

611. MNXR20784_i, EC 6.3.4.5
   H(+) + canavaninosuccinate + diphosphate(3-) + AMP ⇌ O-ureidohomoserine + ATP + L-aspartate(1-)  (intracellular)
   Genes: MetaCyc_GHKZ_185_MONOMER

612. MNXR62985_i, EC 6.3.2.29
   ATP + L-aspartate(1-) + cyanophycin primer ⇌ ADP + phosphate + cyanophycin primer-L-aspartate  (intracellular)
   Genes: MetaCyc_GHKZ_4295_MONOMER

613. MNXR62986_i, EC 6.3.2.30
   ATP + L-argininium(1+) + cyanophycin primer-L-aspartate ⇌ ADP + cyanophycin macromolecule + phosphate  (intracellular)
   Genes: MetaCyc_GHKZ_4295_MONOMER

614. MNXR61758_i, EC 3.4.15.6
   H2O + cyanophycin macromolecule ⇌ beta-L-aspartyl-L-arginine  (intracellular)
   Genes: MetaCyc_GHKZ_4930_MONOMER or MetaCyc_GHKZ_4296_MONOMER

615. MNXR61843_i, EC 6.3.2.29
   ATP + L-aspartate(1-) + cyanophycin macromolecule ⇌ [cyanophycin]-L-aspartate + ADP + phosphate  (intracellular)
   Genes: MetaCyc_GHKZ_4295_MONOMER

616. MNXR61844_i, EC 6.3.2.30
   ADP + cyanophycin macromolecule + phosphate ⇌ [cyanophycin]-L-aspartate + ATP + L-argininium(1+)  (intracellular)
   Genes: MetaCyc_GHKZ_4295_MONOMER

617. N4-(beta-N-Acetyl-D-glucosaminyl)-L-asparagine amidohydrolase (MNXR6612_i), EC 3.5.1.26
   H2O + N(4)-(beta-N-acetyl-D-glucosaminyl)-L-asparagine zwitterion ⇌ H(+) + N-acetyl-beta-D-glucosaminylamine + L-aspartate(1-)  (intracellular)
   Genes: MetaCyc_GHKZ_2294_MONOMER
   KEGG R03421

618. MNXR24306_i, EC 3.1.26.12
   a polycistronic tRNA precursor ⇌ a polycistronic tRNA precursor + a tRNA precursor with a 5' extension and a long 3' trailer  (intracellular)
   Genes: MetaCyc_GHKZ_4423_MONOMER

619. MNXR37072_i, EC 4.4.1.-
   H2O + cystine zwitterion ⇌ NH4(+) + pyruvate + 3-disulfanyl-L-alanine zwitterion  (intracellular)
   Genes: MetaCyc_GHKZ_4359_MONOMER

620. RXN-14033
   alpha-aminobutyric acid + H2O ⇌ 2-oxobutanoate + NH4(+) + 2 H(+)  (intracellular)
   Genes: MetaCyc_GHKZ_4359_MONOMER

621. MNXR22557_i
   pyruvate + hydroxylamine ⇌ H2O + pyruvate oxime  (intracellular)

622. MNXR64196_i, EC 2.3.1.117
   H2O + (S)-2,3,4,5-tetrahydrodipicolinate(2-) + succinyl-CoA ⇌ CoA + L-2-succinylamino-6-oxoheptanedioate(3-)  (intracellular)
   Genes: MetaCyc_GHKZ_4616_MONOMER

623. MNXR444_i, EC 4.2.1.3
   H2O + cis-aconitate(3-) ⇌ D-threo-isocitrate(3-)  (intracellular)
   Genes: MetaCyc_GHKZ_4988_MONOMER

624. RXN-14047
   citrate ⇌ D-threo-isocitrate(3-)  (intracellular)
   Genes: MetaCyc_GHKZ_4988_MONOMER

625. R09093 (MNXR18591_i)
   (6R)-5,10-methylenetetrahydrofolate + H2O ⇌ formaldehyde + (6S)-5,6,7,8-tetrahydrofolate  (intracellular)
   KEGG R09093

626. methanol:hydrogen-peroxide oxidoreductase (MNXR4427_i), EC 1.11.1.21, 1.11.1.6, 1.11.1.7
   2 H2O + formaldehyde ⇌ methanol + hydrogen peroxide  (intracellular)
   Genes: Runsl_3094
   KEGG R00602

627. MNXR24752_i, EC 3.1.1.1
   H(+) + methanol + salicylate ⇌ methyl salicylate + H2O  (intracellular)
   Genes: MetaCyc_GHKZ_498_MONOMER or MetaCyc_GHKZ_501_MONOMER or MetaCyc_GHKZ_1347_MONOMER or MetaCyc_GHKZ_1565_MONOMER or MetaCyc_GHKZ_4053_MONOMER or MetaCyc_GHKZ_4907_MONOMER or MetaCyc_GHKZ_4285_MONOMER

628. MNXR62209_i, EC 3.1.1.1
   H2O + methyl (-)-jasmonate ⇌ H(+) + methanol + jasmonate  (intracellular)
   Genes: MetaCyc_GHKZ_498_MONOMER or MetaCyc_GHKZ_501_MONOMER or MetaCyc_GHKZ_1347_MONOMER or MetaCyc_GHKZ_1565_MONOMER or MetaCyc_GHKZ_4053_MONOMER or MetaCyc_GHKZ_4907_MONOMER or MetaCyc_GHKZ_4285_MONOMER

629. MNXR21002_i, EC 3.1.1.1
   H(+) + methanol + indole-3-acetate ⇌ methyl indole-3-acetate + H2O  (intracellular)
   Genes: MetaCyc_GHKZ_498_MONOMER or MetaCyc_GHKZ_501_MONOMER or MetaCyc_GHKZ_1347_MONOMER or MetaCyc_GHKZ_1565_MONOMER or MetaCyc_GHKZ_4053_MONOMER or MetaCyc_GHKZ_4907_MONOMER or MetaCyc_GHKZ_4285_MONOMER

630. MNXR62026_i, EC 2.1.2.9
   (6S)-5,6,7,8-tetrahydrofolate + N-formylmethionyl-tRNA(fMet) ⇌ 10-formyltetrahydrofolate(2-) + L-methionyl-tRNA(fMet)  (intracellular)
   Genes: MetaCyc_GHKZ_60_MONOMER

631. MNXR22800_i
   2 a biotinylated [BCCP monomer] ⇌ a biotinylated [BCCP dimer]  (intracellular)

632. glycinamide ribonucleotide transformylase (MNXR2552_i), EC 2.1.2.-
   H(+) + N(2)-formyl-N(1)-(5-phospho-D-ribosyl)glycinamide(2-) + ADP + phosphate ⇌ ATP + formate + N(1)-(5-phospho-D-ribosyl)glycinamide(1-)  (intracellular)
   KEGG R06974

633. Formyl-L-methionyl peptide amidohydrolase (MNXR7342_i), EC 3.5.1.88
   H2O + formyl-L-methionyl peptide ⇌ H(+) + formate + methionyl peptide  (intracellular)
   Genes: MetaCyc_GHKZ_4698_MONOMER or MetaCyc_GHKZ_813_MONOMER
   KEGG R05635

634. MNXR19200_i, EC 1.1.99.28
   beta-D-glucose + keto-D-fructose ⇌ D-glucono-1,5-lactone + D-glucitol  (intracellular)
   Genes: MetaCyc_GHKZ_3108_MONOMER or MetaCyc_GHKZ_5449_MONOMER

635. MNXR61916_i, EC 1.12.2.1
   2 H(+) + ferrocytochrome c3 ⇌ an oxidized cytochrome c3 + 2 H2  (intracellular)
   Genes: MetaCyc_GHKZ_5705_MONOMER

636. MNXR57496_i, EC 1.11.1.11
   H(+) + ascorbate + L-dehydroascorbate ⇌ 2 Ascorbate radical  (intracellular)

637. MNXR56782_i, EC 1.11.1.11
   2 H2O + 2 Ascorbate radical ⇌ 2 H(+) + 2 ascorbate + hydrogen peroxide  (intracellular)

638. MNXR22154_i, EC 1.11.1.11
   H(+) + 2 ascorbate + hydrogen peroxide ⇌ ascorbate + 2 H2O + L-dehydroascorbate  (intracellular)

639. MNXR22392_i
   H(+) + H2O + L-dehydroascorbate ⇌ dehydroascorbate (bicyclic form)  (intracellular)

640. MNXR22391_i
   H(+) + 2,3-diketogulonate ⇌ dehydroascorbate (bicyclic form)  (intracellular)

641. MNXR22393_i
   3 H(+) + L-threonate + oxalate(2-) ⇌ hydrogen peroxide + dehydroascorbate (bicyclic form)  (intracellular)

642. MNXR22397_i
   3 H(+) + cyclic-2,3-O-oxalyl-L-threonate ⇌ dehydroascorbate (bicyclic form)  (intracellular)

643. MNXR23659_i, EC 2.3.2.2
   hypoglycin A + glutathione ⇌ hypoglycin B + L-cysteinylglycine  (intracellular)
   Genes: MetaCyc_GHKZ_1443_MONOMER or MetaCyc_GHKZ_5519_MONOMER

644. MNXR22505_i, EC 4.3.2.1
   L-canavanine + fumarate(2-) ⇌ canavaninosuccinate  (intracellular)
   Genes: MetaCyc_GHKZ_1899_MONOMER

645. fluoroacetaldehyde:L-threonine aldehydetransferase (MNXR8202_i), EC 2.2.1.8
   4-fluoro-L-threonine zwitterion + acetaldehyde ⇌ L-threonine zwitterion + fluoroacetaldehyde  (intracellular)
   KEGG R07247

646. MNXR21689_i
   fluoroacetaldehyde + glycerone phosphate ⇌ 5-fluoro-5-deoxy-d-ribulose-1-phosphate  (intracellular)

647. MNXR21688_i, EC 5.3.1.-
   5-fluoro-5-deoxy-D-ribose-1-phosphate ⇌ 5-fluoro-5-deoxy-d-ribulose-1-phosphate  (intracellular)

648. MNXR1047_i, EC 1.11.1.6
   2 H2O + acetaldehyde ⇌ hydrogen peroxide + ethanol  (intracellular)
   Genes: MetaCyc_GHKZ_3117_MONOMER or MetaCyc_GHKZ_4509_MONOMER

649. MNXR23435_i, EC 3.1.3.1
   ethanol + phosphate ⇌ ethyl phosphate(2-) + H2O  (intracellular)
   Genes: MetaCyc_GHKZ_4910_MONOMER

650. MNXR55516_i, EC 1.1.5.3, 1.1.99.5
   Ubiquinone-8 + sn-glycerol 3-phosphate(2-) ⇌ ubiquinol-8 + glycerone phosphate  (intracellular)
   Genes: MetaCyc_GHKZ_4599_MONOMER

651. MNXR49865_i, EC 1.1.5.3
   glycerone phosphate + an electron-transfer-related quinol ⇌ an electron-transfer-related quinone + sn-glycerol 3-phosphate(2-)  (intracellular)
   Genes: MetaCyc_GHKZ_4599_MONOMER

652. RXN-13805
   hexadecanedioyl-CoA: C37H60N7O19P3S + sn-glycerol 3-phosphate(2-) ⇌ CoA + 1-C16:0-DCA-2-LPA: C19H35O9P  (intracellular)
   Genes: MetaCyc_GHKZ_2253_MONOMER

653. MNXR63856_i
   sn-glycerol 1-phosphate(2-) + a diacylglycerol prolipoprotein ⇌ a prolipoprotein + sn-glycerol 3-phosphate(2-)  (intracellular)
   Genes: MetaCyc_GHKZ_2032_MONOMER or MetaCyc_GHKZ_4663_MONOMER

654. MNXR61799_i, EC 3.4.23.36
   a prolipoprotein + H2O ⇌ a cleaved lipoprotein signal peptide + lipoprotein  (intracellular)
   Genes: MetaCyc_GHKZ_1952_MONOMER

655. Glycerophosphodiester glycerophosphohydrolase (MNXR59196_i), EC 3.1.4.46
   H2O + glycerol 1-phosphodiester ⇌ H(+) + sn-glycerol 3-phosphate(2-) + a primary alcohol  (intracellular)
   Genes: MetaCyc_GHKZ_619_MONOMER or MetaCyc_GHKZ_2767_MONOMER or MetaCyc_GHKZ_2769_MONOMER or MetaCyc_GHKZ_5180_MONOMER
   KEGG R00857

656. MNXR61891_i, EC 3.2.1.31
   acceptor beta-D-glucuronoside + H2O ⇌ a primary alcohol + D-glucuronate  (intracellular)
   Genes: MetaCyc_GHKZ_2663_MONOMER

657. alpha-L-fucoside fucohydrolase (MNXR56524_i), EC 3.2.1.51
   H2O + alpha-L-fucoside ⇌ L-fucose + a primary alcohol  (intracellular)
   Genes: MetaCyc_GHKZ_88_MONOMER or MetaCyc_GHKZ_2640_MONOMER or MetaCyc_GHKZ_2642_MONOMER or MetaCyc_GHKZ_4260_MONOMER or MetaCyc_GHKZ_4290_MONOMER or MetaCyc_GHKZ_5474_MONOMER or MetaCyc_GHKZ_5698_MONOMER
   KEGG R03162

658. MNXR37387_i, EC 1.1.2.8
   a primary alcohol + 2 an oxidized cytochrome c550 ⇌ aldehyde + 2 a reduced cytochrome c550  (intracellular)
   Genes: MetaCyc_GHKZ_4875_MONOMER

659. alcohol:azurin oxidoreductase (MNXR37389_i), EC 1.1.9.1
   a primary alcohol + an oxidized azurin ⇌ aldehyde + a reduced azurin  (intracellular)
   Genes: MetaCyc_GHKZ_4875_MONOMER
   KEGG R09480

660. MNXR37386_i, EC 1.1.2.7
   2 an oxidized cytochrome cL + a primary alcohol ⇌ 2 a reduced cytochrome cL + aldehyde  (intracellular)
   Genes: MetaCyc_GHKZ_4875_MONOMER

661. MNXR61965_i, EC 5.3.1.12
   keto-D-fructuronate ⇌ D-glucuronate  (intracellular)
   Genes: MetaCyc_GHKZ_2305_MONOMER

662. MNXR36842_i, EC 3.1.1.72
   H2O + acetylxylan ⇌ acetate + xylan  (intracellular)
   Genes: MetaCyc_GHKZ_2461_MONOMER

663. O3-Acetyl-L-serine acetate-lyase (adding hydrogen sulfide) (MNXR15376_i), EC 2.5.1.47
   2 H(+) + acetate + L-selenocysteine zwitterion ⇌ H(+) + O-acetyl-L-serine zwitterion + hydrogen selenide  (intracellular)
   Genes: MetaCyc_GHKZ_851_MONOMER or MetaCyc_GHKZ_5436_MONOMER
   KEGG R03601

664. MNXR23192_i
   H(+) + HSO(3)(-) ⇌ HSO(3)(-)  (intracellular)

665. MNXR62547_i, EC 3.2.1.22
   A + alpha-D-galactose ⇌ H2O + alpha-D-galactoside  (intracellular)
   Genes: MetaCyc_GHKZ_4248_MONOMER

666. MNXR61707_i, EC 3.2.1.40
   A + alpha-L-rhamnopyranose ⇌ an α L-rhamnoside + H2O  (intracellular)
   Genes: MetaCyc_GHKZ_455_MONOMER or MetaCyc_GHKZ_472_MONOMER or MetaCyc_GHKZ_2593_MONOMER

667. MNXR61712_i, EC 3.2.1.52
   an N-acetyl-β-D-hexosaminide + H2O ⇌ an N-acetyl-β-D-hexosamine + A  (intracellular)
   Genes: MetaCyc_GHKZ_562_MONOMER or MetaCyc_GHKZ_1844_MONOMER or MetaCyc_GHKZ_2038_MONOMER or MetaCyc_GHKZ_2819_MONOMER or MetaCyc_GHKZ_3485_MONOMER or MetaCyc_GHKZ_3909_MONOMER

668. MNXR61703_i, EC 3.2.1.25
   H2O + beta-D-mannoside ⇌ beta-D-mannose + A  (intracellular)
   Genes: MetaCyc_GHKZ_5735_MONOMER

669. citrate hydroxymutase (MNXR30608_i), EC 4.2.1.3
   isocitrate(3-) ⇌ citrate  (intracellular)
   Genes: Runsl_4946
   KEGG R01324

670. 3-isopropylmalate dehydratase (MNXR6217_i), EC 4.2.1.33
   (2S)-2-isopropylmalate(2-) ⇌ (2R,3S)-3-isopropylmalate(2-)  (intracellular)
   Genes: Runsl_0746 or Runsl_0745 or MetaCyc_GHKZ_752_MONOMER or MetaCyc_GHKZ_753_MONOMER
   KEGG R10170

671. MNXR62029_i, EC 4.2.1.17
   H2O + methylacrylyl-CoA ⇌ 3-hydroxy-2-methylpropanoyl-CoA(4-)  (intracellular)
   Genes: MetaCyc_GHKZ_226_MONOMER or MetaCyc_GHKZ_517_MONOMER or MetaCyc_GHKZ_1413_MONOMER or MetaCyc_GHKZ_4358_MONOMER or MetaCyc_GHKZ_5640_MONOMER or MetaCyc_GHKZ_2256_MONOMER

672. MNXR18699_i, EC 4.5.1.-
   H(+) + 3,5-dichloro-2-methyl-muconolactone ⇌ Cl(-) + 3-chloro-2-methyl-dienelactone  (intracellular)

673. MNXR10796_i
   H2O + 3-chloro-2-methyl-dienelactone ⇌ 3 H(+) + 3-chloro-2-methyl-maleylacetate  (intracellular)

674. R05391 (MNXR16061_i), EC 5.5.1.7
   3-chloro-cis,cis-muconate(2-) ⇌ 4-carboxylatomethylenebut-2-en-4-olide + Cl(-)  (intracellular)
   Genes: MetaCyc_GHKZ_214_MONOMER or MetaCyc_GHKZ_3540_MONOMER
   KEGG R05391

675. MNXR20666_i, EC 3.1.3.48
   H2O + a protein-L-tyrosine phosphate ⇌ a [protein]-L-tyrosine + phosphate  (intracellular)
   Genes: MetaCyc_GHKZ_3568_MONOMER

676. MNXR19561_i, EC 2.7.10.1, 2.7.10.2
   H(+) + ADP + a protein-L-tyrosine phosphate ⇌ ATP + a [protein]-L-tyrosine  (intracellular)
   Genes: MetaCyc_GHKZ_1508_MONOMER or MetaCyc_GHKZ_4744_MONOMER

677. MNXR63871_i
   ADP + single-stranded DNA + phosphate ⇌ a supercoiled duplex DNA + ATP  (intracellular)
   Genes: MetaCyc_GHKZ_5804_MONOMER or MetaCyc_GHKZ_1857_MONOMER or MetaCyc_GHKZ_2222_MONOMER or MetaCyc_GHKZ_2530_MONOMER or MetaCyc_GHKZ_2532_MONOMER or MetaCyc_GHKZ_3069_MONOMER or MetaCyc_GHKZ_4318_MONOMER or MetaCyc_GHKZ_5043_MONOMER or MetaCyc_GHKZ_5355_MONOMER or MetaCyc_GHKZ_5688_MONOMER

678. MNXR61591_i, EC 2.4.1.83
   H(+) + a dolichyl phosphate + GDP-alpha-D-mannose ⇌ GDP(2-) + a dolichyl β-D-mannosyl phosphate  (intracellular)
   Genes: MetaCyc_GHKZ_1464_MONOMER

679. MNXR55552_i, EC 2.7.6.5
   H(+) + guanosine 3',5'-bis(diphosphate) + AMP ⇌ ATP + GDP(2-)  (intracellular)
   Genes: MetaCyc_GHKZ_3616_MONOMER

680. MNXR63988_i, EC 1.17.4.-
   H2O + dGDP + an oxidized NrdH glutaredoxin-like protein ⇌ GDP(2-) + a reduced NrdH glutaredoxin-like protein  (intracellular)

681. MNXR62119_i, EC 1.17.4.-
   CDP + an oxidized NrdH glutaredoxin-like protein ⇌ H2O + dCDP + a reduced NrdH glutaredoxin-like protein  (intracellular)

682. MNXR63986_i, EC 1.17.4.-
   UDP + a reduced NrdH glutaredoxin-like protein ⇌ H2O + dUDP + an oxidized NrdH glutaredoxin-like protein  (intracellular)

683. MNXR63987_i, EC 1.17.4.-
   H2O + dADP + an oxidized NrdH glutaredoxin-like protein ⇌ ADP + a reduced NrdH glutaredoxin-like protein  (intracellular)

684. MNXR61574_i, EC 2.4.1.32
   Glucomannan + GDP-alpha-D-mannose ⇌ Glucomannan + GDP(2-)  (intracellular)
   Genes: MetaCyc_GHKZ_859_MONOMER

685. AMINOPARATHION-PHOSPHATASE-RXN
   amino-parathion: C10H16NO3PS + H2O ⇌ H(+) + diethylthiophosphate + 4-aminophenol  (intracellular)
   Genes: MetaCyc_GHKZ_1760_MONOMER or MetaCyc_GHKZ_4780_MONOMER

686. MNXR23433_i, EC 3.1.8.1
   H2O + parathion-methyl ⇌ 2 H(+) + dimethylthiophosphate + 4-nitrophenolate  (intracellular)
   Genes: MetaCyc_GHKZ_1760_MONOMER or MetaCyc_GHKZ_4780_MONOMER

687. MNXR14470_i, EC 3.2.1.-, 3.2.1.20, 3.2.1.3
   H2O + nigerose ⇌ 2 alpha-D-glucose  (intracellular)
   Genes: MetaCyc_GHKZ_5989_MONOMER or MetaCyc_GHKZ_20_MONOMER or MetaCyc_GHKZ_74_MONOMER or MetaCyc_GHKZ_424_MONOMER or MetaCyc_GHKZ_870_MONOMER or MetaCyc_GHKZ_2156_MONOMER or MetaCyc_GHKZ_2159_MONOMER or MetaCyc_GHKZ_2216_MONOMER or MetaCyc_GHKZ_2293_MONOMER or MetaCyc_GHKZ_2295_MONOMER or MetaCyc_GHKZ_2299_MONOMER or MetaCyc_GHKZ_2303_MONOMER or MetaCyc_GHKZ_2592_MONOMER or MetaCyc_GHKZ_2594_MONOMER or MetaCyc_GHKZ_2647_MONOMER or MetaCyc_GHKZ_2652_MONOMER or MetaCyc_GHKZ_3677_MONOMER or MetaCyc_GHKZ_4059_MONOMER or MetaCyc_GHKZ_4409_MONOMER or MetaCyc_GHKZ_4665_MONOMER or MetaCyc_GHKZ_4810_MONOMER or MetaCyc_GHKZ_4811_MONOMER or MetaCyc_GHKZ_4815_MONOMER or MetaCyc_GHKZ_5280_MONOMER or MetaCyc_GHKZ_5281_MONOMER or MetaCyc_GHKZ_5324_MONOMER or MetaCyc_GHKZ_5549_MONOMER or MetaCyc_GHKZ_5660_MONOMER

688. MNXR14493_i, EC 3.2.1.107, 3.2.1.20, 3.2.1.22, 3.2.1.48, 3.2.1.84
   H2O + alpha-maltose ⇌ 2 alpha-D-glucose  (intracellular)
   Genes: MetaCyc_GHKZ_4291_MONOMER

689. MNXR36795_i, EC 2.4.1.230
   phosphate + α-kojibiose ⇌ beta-D-glucose 1-phosphate(2-) + alpha-D-glucose  (intracellular)
   Genes: MetaCyc_GHKZ_3640_MONOMER

690. MNXR37313_i
   beta-D-glucose 1-phosphate(2-) ⇌ alpha-D-glucose 1-phosphate(2-)  (intracellular)

691. D-Glucose-1-phosphate phosphohydrolase (MNXR33042_i), EC 3.1.3.10
   H2O + alpha-D-glucose 1-phosphate(2-) ⇌ D-glucopyranose + phosphate  (intracellular)
   KEGG R00304

692. MNXR61962_i, EC 5.3.1.5
   D-glucopyranose ⇌ keto-D-fructose  (intracellular)
   Genes: MetaCyc_GHKZ_2973_MONOMER

693. MNXR37417_i, EC 2.7.1.4
   H(+) + ADP + beta-D-fructofuranose 6-phosphate(2-) ⇌ keto-D-fructose + ATP  (intracellular)
   Genes: MetaCyc_GHKZ_1202_MONOMER or MetaCyc_GHKZ_1274_MONOMER

694. MNXR62565_i, EC 3.2.1.-
   starch + H2O ⇌ D-glucopyranose + linear maltodextrin + beta-maltose  (intracellular)
   Genes: MetaCyc_GHKZ_69_MONOMER or MetaCyc_GHKZ_1910_MONOMER or MetaCyc_GHKZ_2337_MONOMER

695. MNXR61910_i, EC 3.2.1.54
   H2O + cyclomaltodextrin ⇌ linear maltodextrin  (intracellular)
   Genes: MetaCyc_GHKZ_5211_MONOMER

696. 1,4-alpha-D-Glucan:orthophosphate alpha-D-glucosyltransferase (MNXR59286_i), EC 2.4.1.1
   linear maltodextrin + phosphate ⇌ linear maltodextrin + alpha-D-glucose 1-phosphate(2-)  (intracellular)
   Genes: MetaCyc_GHKZ_3265_MONOMER
   KEGG R01821, R06050

697. MNXR63227_i, EC 3.2.1.68
   H2O + glycogen ⇌ linear maltodextrin  (intracellular)

698. MNXR61837_i, EC 5.4.99.15
   linear maltodextrin ⇌ a maltooligosyl-trehalose  (intracellular)

699. MNXR61690_i, EC 3.2.1.141
   alpha,alpha-trehalose + linear maltodextrin ⇌ a maltooligosyl-trehalose  (intracellular)
   Genes: MetaCyc_GHKZ_69_MONOMER or MetaCyc_GHKZ_1910_MONOMER or MetaCyc_GHKZ_2337_MONOMER

700. MNXR61973_i, EC 2.4.1.1
   limit dextrin + alpha-D-glucose 1-phosphate(2-) ⇌ glycogen + phosphate  (intracellular)
   Genes: MetaCyc_GHKZ_3265_MONOMER

701. MNXR61970_i, EC 2.4.1.18
   alpha-D-glucose ⇌ glycogen  (intracellular)
   Genes: MetaCyc_GHKZ_1388_MONOMER or MetaCyc_GHKZ_2020_MONOMER

702. MNXR22897_i, EC 2.4.1.18
   glycogen ⇌ a glucosylated glycogenin  (intracellular)

703. MNXR63367_i, EC 2.4.1.11
   a glucosylated glycogenin + UDP ⇌ a glucosylated glycogenin + UDP-D-glucose(2-)  (intracellular)
   Genes: MetaCyc_GHKZ_2147_MONOMER

704. MNXR37145_i, EC 2.4.1.1
   alpha-maltotetraose + alpha-D-glucose 1-phosphate(2-) ⇌ glycogen + phosphate  (intracellular)
   Genes: MetaCyc_GHKZ_3265_MONOMER

705. MNXR37629_i, EC 2.4.1.1
   a long-linear glucan + phosphate ⇌ a long-linear glucan + alpha-D-glucose 1-phosphate(2-)  (intracellular)
   Genes: MetaCyc_GHKZ_3265_MONOMER

706. MNXR22480_i, EC 3.2.1.1
   H2O + a long-linear glucan ⇌ a short glucan  (intracellular)
   Genes: MetaCyc_GHKZ_69_MONOMER or MetaCyc_GHKZ_1910_MONOMER or MetaCyc_GHKZ_2337_MONOMER

707. MNXR19790_i, EC 3.2.1.73
   lichenan + H2O ⇌ a short glucan  (intracellular)
   Genes: MetaCyc_GHKZ_4957_MONOMER

708. MNXR37560_i, EC 2.4.1.1
   a linear malto-oligosaccharide + phosphate ⇌ a linear malto-oligosaccharide + alpha-D-glucose 1-phosphate(2-)  (intracellular)
   Genes: MetaCyc_GHKZ_3265_MONOMER

709. MNXR37839_i, EC 2.4.1.1
   alpha-D-glucose 1-phosphate(2-) ⇌ a debranched limit dextrin + phosphate  (intracellular)
   Genes: MetaCyc_GHKZ_3265_MONOMER

710. MNXR19762_i, EC 3.2.1.33
   beta-D-glucose + a debranched limit dextrin ⇌ a limit dextrin with short branches + H2O  (intracellular)

711. MNXR63669_i, EC 2.4.1.25
   limit dextrin ⇌ a limit dextrin with short branches  (intracellular)

712. MNXR63884_i, EC 3.2.1.33
   H2O + limit dextrin ⇌ alpha-maltotetraose + a debranched limit dextrin  (intracellular)

713. MNXR39737_i, EC 2.4.1.1
   alpha-maltotriose + alpha-D-glucose 1-phosphate(2-) ⇌ alpha-maltotetraose + phosphate  (intracellular)
   Genes: MetaCyc_GHKZ_3265_MONOMER

714. MNXR39730_i, EC 2.4.1.25
   beta-D-glucose + alpha-maltotetraose ⇌ alpha-maltotriose + beta-maltose  (intracellular)

715. MNXR39720_i, EC 3.2.1.20
   H2O + alpha-maltotriose ⇌ beta-maltose + alpha-D-glucose  (intracellular)
   Genes: MetaCyc_GHKZ_4291_MONOMER

716. MNXR61672_i, EC 3.2.1.1
   starch + H2O ⇌ glucose + beta-maltose  (intracellular)
   Genes: MetaCyc_GHKZ_69_MONOMER or MetaCyc_GHKZ_1910_MONOMER or MetaCyc_GHKZ_2337_MONOMER

717. MNXR62020_i, EC 3.2.1.20
   H2O + alpha-D-glucose ⇌ alpha-D-glucose + alpha-D-glucose  (intracellular)
   Genes: MetaCyc_GHKZ_4291_MONOMER

718. MNXR13851_i, EC 3.2.1.28
   beta-D-glucose + alpha-D-glucose ⇌ alpha,alpha-trehalose + H2O  (intracellular)
   Genes: MetaCyc_GHKZ_5632_MONOMER

719. MNXR63373_i, EC 2.4.1.18
   alpha-D-glucose ⇌ starch  (intracellular)
   Genes: MetaCyc_GHKZ_1388_MONOMER or MetaCyc_GHKZ_2020_MONOMER

720. MNXR22478_i, EC 3.2.1.1
   starch + H2O ⇌ a large-branched glucan  (intracellular)
   Genes: MetaCyc_GHKZ_69_MONOMER or MetaCyc_GHKZ_1910_MONOMER or MetaCyc_GHKZ_2337_MONOMER

721. MNXR63885_i, EC 2.4.1.1
   phosphate + alpha-D-glucose ⇌ alpha-D-glucose 1-phosphate(2-) + alpha-D-glucose  (intracellular)
   Genes: MetaCyc_GHKZ_3265_MONOMER

722. MNXR61734_i, EC 3.2.1.1, 3.2.1.98
   H2O + alpha-D-glucose ⇌ alpha-maltohexaose + alpha-D-glucose  (intracellular)
   Genes: MetaCyc_GHKZ_69_MONOMER or MetaCyc_GHKZ_1910_MONOMER or MetaCyc_GHKZ_2337_MONOMER

723. MNXR61869_i, EC 3.2.1.1
   H2O + alpha-D-glucose ⇌ alpha-maltopentaose + alpha-D-glucose  (intracellular)
   Genes: MetaCyc_GHKZ_69_MONOMER or MetaCyc_GHKZ_1910_MONOMER or MetaCyc_GHKZ_2337_MONOMER

724. MNXR61972_i, EC 2.4.1.21
   ADP + alpha-D-glucose ⇌ ADP-D-glucose + alpha-D-glucose  (intracellular)
   Genes: MetaCyc_GHKZ_135_MONOMER

725. RXN-14006
   S-methyl-5-thio-D-ribulose 1-phosphate(2-) ⇌ 1-methylthio-xylulose 5-phosphate: C6H11O7PS  (intracellular)

726. MNXR61726_i, EC 3.2.1.78
   H2O + mannan ⇌ mannotetraose  (intracellular)
   Genes: MetaCyc_GHKZ_3672_MONOMER

727. MNXR61929_i, EC 4.1.99.3
   cyclobutadipyrimidine ⇌ DNA-Adjacent-Pyrimidines  (intracellular)
   Genes: MetaCyc_GHKZ_1408_MONOMER

728. MNXR24194_i, EC 5.99.1.-
   a DNA segment ⇌ a DNA segment in reverse orientation  (intracellular)
   Genes: MetaCyc_GHKZ_3210_MONOMER

729. ATP:1,6-anhydro-N-acetylmuramate 6-phosphotransferase (MNXR726_i), EC 2.7.1.170
   H2O + 1,6-anhydro-N-acetyl-beta-muramate + ATP ⇌ H(+) + N-acetyl-beta-muramate 6-phosphate + ADP  (intracellular)
   Genes: MetaCyc_GHKZ_5601_MONOMER
   KEGG R09640

730. MNXR38070_i, EC 3.1.6.2
   H2O + 3-β-hydroxyandrost-5-en-17-one 3-sulfate ⇌ 3 H(+) + dehydroepiandrosterone + sulfate  (intracellular)
   Genes: MetaCyc_GHKZ_5148_MONOMER

731. N-Sulfo-D-glucosamine sulfohydrolase (MNXR7007_i), EC 3.10.1.1
   H2O + N-sulfo-D-glucosamine(1-) ⇌ 2-ammonio-2-deoxy-D-glucopyranose + sulfate  (intracellular)
   Genes: MetaCyc_GHKZ_2880_MONOMER
   KEGG R01963

732. MNXR49485_i, EC 3.1.6.14
   H2O + [keratan sulfate]-α-N-acetyl-D-glucosamine-6-O-sulfate ⇌ H(+) + sulfate + [keratan sulfate]-α-N-acetyl-D-glucosamine  (intracellular)
   Genes: MetaCyc_GHKZ_2879_MONOMER

733. MNXR61671_i, EC 3.1.6.14
   H(+) + sulfate + heparin glucosamine ⇌ [heparan sulfate]-α-N-acetyl-D-glucosamine-6-O-sulfate + H2O  (intracellular)
   Genes: MetaCyc_GHKZ_2879_MONOMER

734. MNXR21566_i, EC 3.1.6.4
   H(+) + [keratan]-galactose + sulfate ⇌ [keratan]-galactose 6'-sulfate + H2O  (intracellular)
   Genes: MetaCyc_GHKZ_2641_MONOMER or MetaCyc_GHKZ_2878_MONOMER

735. MNXR19703_i, EC 3.1.6.4
   H(+) + [chondroitin]-N-acetyl-galactosamine + sulfate ⇌ [chondroitin]-6-O-sulfo-N-acetylgalactosamine + H2O  (intracellular)
   Genes: MetaCyc_GHKZ_2641_MONOMER or MetaCyc_GHKZ_2878_MONOMER

736. 4-Deoxy-beta-D-gluc-4-enuronosyl-(1,3)-N-acetyl-D-galactosamine-4-sulfate 4-sulfohydrolase (MNXR15342_i), EC 3.1.6.9
   H2O + 2-acetamido-2-deoxy-3-O-(4-deoxy-alpha-L-threo-hex-4-enopyranosyluronate)-4-O-sulfonato-D-galactopyranose(2-) ⇌ H(+) + 4-deoxy-beta-D-gluc-4-enuronosyl-(1->3)-N-acetyl-D-galactosamine + sulfate  (intracellular)
   KEGG R03517

737. MNXR21971_i, EC 3.2.1.179
   N-acetyl-beta-D-galactosamine + 5-dehydro-4-deoxy-D-glucuronate ⇌ 4-deoxy-beta-D-gluc-4-enuronosyl-(1->3)-N-acetyl-D-galactosamine + H2O  (intracellular)
   Genes: MetaCyc_GHKZ_424_MONOMER

738. 4-Deoxy-beta-D-gluc-4-enuronosyl-(1,3)-N-acetyl-D-galactosamine-6-sulfate 6-sulfohydrolase (MNXR15343_i), EC 3.1.6.10
   H2O + 2-acetamido-2-deoxy-3-O-(4-deoxy-alpha-L-threo-hex-4-enopyranosyluronate)-6-O-sulfonato-D-galactopyranose(2-) ⇌ H(+) + 4-deoxy-beta-D-gluc-4-enuronosyl-(1->3)-N-acetyl-D-galactosamine + sulfate  (intracellular)
   KEGG R03518